Recon (CompBtBs/COBRAxy): Fatty acid oxidation (part 4 of 8)
Organism: an organism or community that the file does not name
954 reactions and 90 genes.

- H2O + 4(R),8-Dimethyl-Trans-2-Nonenoyl Coenzyme A <=> 3(S)-Hydroxy-4(R),8-Dimethyl-Nonanoyl Coenzyme A in the mitochondrion. Enoyl Coenzyme A Hydratase (EC 4.2.1.17), encoded by G_1892__46__1 or G_3030__46__1 or G_1962__46__1 or G_3032__46__1. PMID 10407780, 9469587, 9819701.
- NAD+ + 3(S)-Hydroxy-4(R),8-Dimethyl-Nonanoyl Coenzyme A <=> H+ + NADH + 3-Oxo-4(R),8-Dimethyl-Nonanoyl Coenzyme A in the mitochondrion. 3-Hydroxyacyl Coenzyme A Dehydrogenase (EC 1.1.1.35), encoded by G_3030__46__1 or G_3295__46__1 or G_1962__46__1 or G_3033__46__1 or G_3028__46__1 or G_3032__46__1. PMID 10407780, 9469587, 9819701.
- H2O + NAD+ + CoA + FAD + Dihomo-Gamma-Linolenyl Coenzyme A => H+ + NADH + Acetyl Coenzyme A + FADH2 + Gamma-Linolenoyl Coenzyme A in the mitochondrion. Beta Oxidation of Fatty Acid (EC 4.2.1.74), encoded by G_35__46__1 or G_34__46__1. c20:3 -> c18:3 4 step FAO lumped also includes EC 1.1.1.35, 1.1.1.211, 1.3.3.6, 4.2.1.17, 4.2.1.74 NJ
- 2 H2O + 2 NAD+ + 2 CoA + (4Z,7Z,10Z,13Z,16Z)-Docosapentaenoyl Coenzyme A => 2 H+ + 2 NADH + 2 Acetyl Coenzyme A + Gamma-Linolenoyl Coenzyme A in the mitochondrion. Beta Oxidation of Fatty Acid (EC 4.2.1.74), encoded by G_34__46__1 or G_35__46__1. _2 rounds of beta-ox, plus a loss of 2 degrees of desatuartion, so no fad is oxidized peroxisomal (very long chain FA) c22:5,n-6 -> c18:3, n-6 - final '6' in abbreviation indicates omega6 FA 4 step FAO lumped for 2 rounds also includes EC 1.1.1.35, 1.1.1.211, 1.3.3.6, 4.2.1.17, 4.2.1.74 NJ
- H2O + Oxygen + NAD+ + CoA + (4Z,7Z,10Z,13Z,16Z)-Docosapentaenoyl Coenzyme A => H+ + NADH + Acetyl Coenzyme A + Hydrogen Peroxide + Eicosa-5,8,11,14,17-All-Cis-Pentaenoyl Coenzyme A in the mitochondrion. Beta Oxidation of Long Chain Fatty Acid (EC 4.2.1.74), encoded by G_35__46__1 or G_34__46__1. _1 round beta ox - c22:5,n-3 -> c20:5, n-3 - final '3' in abbreviation indicates omega3 FA 4 step FAO lumped for 2 rounds also includes EC 1.1.1.35, 1.1.1.211, 1.3.3.6, 4.2.1.17, 4.2.1.74 NJ
- FAD + (4Z,7Z,10Z,13Z,16Z)-Docosapentaenoyl Coenzyme A => FADH2 + 2,4,7,10,13,16-Docosahexenoyl Coenzyme A in the mitochondrion. Fatty Acid Beta Oxidation (C22:5->C22:6), Mitochondrial, encoded by G_37__46__1. acyl coA dehydrogenase; PMCID: PMC2702680
- H+ + NADPH + 2,4,7,10,13,16-Docosahexenoyl Coenzyme A => NADP+ + 3,7,10,13,16-Docosapentenoyl Coenzyme A in the mitochondrion. Fatty Acid Beta Oxidation (C22:6->C22:5), Mitochondrial, encoded by G_1666__46__1. PMID 7818482. 2,4-dienoyl coA reductase
- 3,7,10,13,16-Docosapentenoyl Coenzyme A => 2,7,10,13,16-Docosapentenoyl Coenzyme A in the mitochondrion. Isomerization (C22:5), Mitochondrial, encoded by G_1632__46__1. cis-delta3->trans-delta2 isomerase; "Journal of Molecular Biology, Volume 342, Issue 4, 24 September 2004, Pages 1197-1208"
- H2O + NAD+ + CoA + 2,7,10,13,16-Docosapentenoyl Coenzyme A => H+ + NADH + Acetyl Coenzyme A + 5,8,11,14-Eicosatetraenoyl Coenzyme A in the mitochondrion. Fatty Acid Beta Oxidation (C22:5->C20:4), Mitochondrial, encoded by G_3030__46__1 and G_3032__46__1. PMID 20195903, 20490924. international journal of molecular medicine 19: 81-87, 2007.
- H2O + NAD+ + CoA + FAD + 5,8,11,14-Eicosatetraenoyl Coenzyme A => H+ + NADH + Acetyl Coenzyme A + FADH2 + 3,6,9,12-Octadecatetraenoyl Coenzyme A in the mitochondrion. Fatty Acid Beta Oxidation (C20:4->C18:4), Mitochondrial, encoded by G_37__46__1 and G_3030__46__1 and G_3032__46__1. PMID 20195903, 20490924. international journal of molecular medicine 19: 81-87, 2007.
- 3,6,9,12-Octadecatetraenoyl Coenzyme A => 2,6,9,12-Octadecatetraenoyl Coenzyme A in the mitochondrion. Isomerization of (C18:4), Mitochondrial, encoded by G_1632__46__1. cis-delta3->trans-delta2 isomerase; "Journal of Molecular Biology, Volume 342, Issue 4, 24 September 2004, Pages 1197-1208 5.3.3.8
- H2O + NAD+ + CoA + 2,6,9,12-Octadecatetraenoyl Coenzyme A => H+ + NADH + Acetyl Coenzyme A + 4,7,10-Hexadecatrienoyl Coenzyme A in the mitochondrion. Fatty Acid Beta Oxidation (C18:4->C16:3), Mitochondrial, encoded by G_3030__46__1 and G_3032__46__1. PMID 20195903, 20490924. beta oxidation; international journal of molecular medicine 19: 81-87, 2007.
- 10 H2O + 10 NAD+ + 10 CoA + 5 FAD + (4Z,7Z,10Z,13Z,16Z)-Docosapentaenoyl Coenzyme A => 10 H+ + 10 NADH + 11 Acetyl Coenzyme A + 5 FADH2 in the mitochondrion. Enoyl Coenzyme A Hydratase (EC 4.2.1.17, 1.1.1.35, 1.1.1.211, 1.3.8.7, 1.3.8.8, 1.3.8.9, 2.3.1.16), encoded by G_30__46__1 or G_3028__46__1 or G_37__46__1 or G_3030__46__1 or G_33__46__1 or G_34__46__1 or G_1892__46__1 or G_3032__46__1 or G_3033__46__1 or G_10449__46__1 or G_28976__46__1.
- FAD + Cervonyl Coenzyme A => FADH2 + 2,4,7,10,13,16,19-Docosaheptenoyl Coenzyme A in the mitochondrion. Fatty Acid Beta Oxidation (C22:6->C22:7), Mitochondrial, encoded by G_37__46__1. acyl coA dehydrogenase; PMCID: PMC2702680
- H+ + NADPH + 2,4,7,10,13,16,19-Docosaheptenoyl Coenzyme A => NADP+ + 3,7,10,13,16,19-Docosahexenoyl Coenzyme A in the mitochondrion. Fatty Acid Beta Oxidation (C22:7->C22:6), Mitochondrial, encoded by G_1666__46__1. PMID 7818482. 2,4-dienoyl coA reductase
- 3,7,10,13,16,19-Docosahexenoyl Coenzyme A => 2,7,10,13,16,19-Docosahexenoyl Coenzyme A in the mitochondrion. Isomerization (C22:6), Mitochondrial, encoded by G_1632__46__1. cis-delta3->trans-delta2 isomerase; "Journal of Molecular Biology, Volume 342, Issue 4, 24 September 2004, Pages 1197-1208"
- H2O + NAD+ + CoA + 2,7,10,13,16,19-Docosahexenoyl Coenzyme A => H+ + NADH + Acetyl Coenzyme A + 5,8,11,14,17-Eicosapentenoyl Coenzyme A in the mitochondrion. Fatty Acid Beta Oxidation (C22:6->C20:5), Mitochondrial, encoded by G_37__46__1 and G_3030__46__1 and G_3032__46__1. PMID 20195903, 20490924. one cycle of beta oxidation; international journal of molecular medicine 19: 81-87, 2007.
- H2O + NAD+ + CoA + FAD + 5,8,11,14,17-Eicosapentenoyl Coenzyme A => H+ + NADH + Acetyl Coenzyme A + FADH2 + 3,6,9,12,15-Octadecapentenoyl Coenzyme A in the mitochondrion. Fatty Acid Beta Oxidation (C20:5->C18:5), Mitochondrial, encoded by G_37__46__1 and G_3030__46__1 and G_3032__46__1. PMID 20195903, 20490924. one cycle of beta oxidation; international journal of molecular medicine 19: 81-87, 2007.
- 3,6,9,12,15-Octadecapentenoyl Coenzyme A => 2,6,9,12,15-Octadecapentenoyl Coenzyme A in the mitochondrion. Isomerization (C18:5), Mitochondrial, encoded by G_1632__46__1. cis-delta3->trans-delta2 isomerase; "Journal of Molecular Biology, Volume 342, Issue 4, 24 September 2004, Pages 1197-1208"
- H2O + NAD+ + CoA + 2,6,9,12,15-Octadecapentenoyl Coenzyme A => H+ + NADH + Acetyl Coenzyme A + 4,7,10,13-Hexadecatetraenoyl Coenzyme A in the mitochondrion. Fatty Acid Beta Oxidation (C18:5->C16:4), Mitochondrial, encoded by G_37__46__1 and G_3030__46__1 and G_3032__46__1. PMID 20195903, 20490924. international journal of molecular medicine 19: 81-87, 2007.
- H2O + 5,8,11,14,17-Eicosapentenoyl Coenzyme A => H+ + CoA + 5,8,11,14,17-Eicosapentenoic Acid in the mitochondrion. Hydrolysis of 5, 8, 11, 14, 17-Eicosapentenoylcoa to 5, 8, 11, 14, 17-Eicosapentenoic Acid (EC 3.1.2.2), encoded by G_10965__46__1 or G_11332__46__1 or G_10005__46__1 or G_55856__46__1. PMID 11755680.
- 5 H2O + 5 NAD+ + 5 CoA + 4 FAD + Octadecenoyl Coenzyme A (N-C18:1 Coenzyme A) => 5 H+ + 5 NADH + 5 Acetyl Coenzyme A + 4 FADH2 + Octanoyl Coenzyme A (N-C8:0 Coenzyme A) in the mitochondrion. Beta Oxidation Fatty Acid (EC 4.2.1.74), encoded by G_34__46__1 or G_35__46__1. _5 rounds of beta ox, 1 loss of degree of unsat -> 4 fad oxidized c18:1 -> c8:0 4 step FAO lumped for 2 rounds also includes EC 1.1.1.35, 1.1.1.211, 1.3.3.6, 4.2.1.17, 4.2.1.74 NJ
- FAD + Octadecenoyl Coenzyme A (N-C18:1 Coenzyme A) => FADH2 + Trans,Cis-Octadeca-2,9-Dienoyl Coenzyme A in the mitochondrion. Long-Chain-Acyl Coenzyme A Dehydrogenase (EC 2.3.1.86), encoded by G_33__46__1.
- H2O + Trans,Cis-Octadeca-2,9-Dienoyl Coenzyme A => (S)-3-Hydroxyoleyleoyl Coenzyme A in the mitochondrion. Long-Chain-Acyl Coenzyme A Dehydrogenase (EC 2.3.1.86), encoded by G_3030__46__1 and G_1962__46__1 and G_1892__46__1.
- NAD+ + (S)-3-Hydroxyoleyleoyl Coenzyme A => H+ + NADH + 3-Oxooleoyl Coenzyme A in the mitochondrion. Long-Chain-Acyl Coenzyme A Dehydrogenase (EC 2.3.1.86), encoded by (G_3028__46__1 and G_1962__46__1 and G_3295__46__1) or (G_3033__46__1 and G_1962__46__1 and G_3295__46__1).
- CoA + 3-Oxooleoyl Coenzyme A => Acetyl Coenzyme A + Palmitoleyl Coenzyme A in the mitochondrion. Long-Chain-Acyl Coenzyme A Dehydrogenase (EC 2.3.1.86), encoded by (G_10449__46__1 and G_3032__46__1) or (G_3032__46__1 and G_30__46__1).
- CoA + 3-Oxooleoyl Coenzyme A => Acetyl Coenzyme A + 7Z-Hexadecenoyl Coenzyme A in the mitochondrion. Acetyl Coenzyme A C-Acyltransferase (EC 2.3.1.16, 1.1.1.211), encoded by G_3030__46__1 or G_3032__46__1 or G_10449__46__1.
- FAD + 7Z-Hexadecenoyl Coenzyme A => FADH2 + Trans,Cis-Hexadeca-2,7-Dienoyl Coenzyme A in the mitochondrion. Medium-Chain Acyl Coenzyme A Dehydrogenase (EC 1.3.8.7, 1.3.8.8, 1.3.8.9, 1.3.99.-), encoded by G_37__46__1 or G_33__46__1 or G_34__46__1 or G_28976__46__1. PMID 1047780, 8973539, 11135616.
- H2O + Trans,Cis-Hexadeca-2,7-Dienoyl Coenzyme A => (S)-3-Hydroxy-7-Hexadecenoyl Coenzyme A in the mitochondrion. Enoyl Coenzyme A Hydratase (EC 4.2.1.17), encoded by G_3030__46__1 or G_1892__46__1. PMID 9920399, 10407780, 9568246, 7923814.
- NAD+ + (S)-3-Hydroxy-7-Hexadecenoyl Coenzyme A => H+ + NADH + 3-Oxo-7-Hexadecenoyl Coenzyme A in the mitochondrion. 3-Hydroxyacyl Coenzyme A Dehydrogenase (EC 1.1.1.35, 1.1.1.211), encoded by G_3028__46__1 or G_3030__46__1 or G_3033__46__1. PMID 7923814, 8319713, 11427448, 9920399.
- CoA + 3-Oxo-7-Hexadecenoyl Coenzyme A => Acetyl Coenzyme A + 5Z-Tetradecenoyl Coenzyme A in the mitochondrion. Acetyl Coenzyme A C-Acyltransferase (EC 2.3.1.16, 1.1.1.211), encoded by G_3030__46__1 or G_3032__46__1 or G_10449__46__1. PMID 7923814, 9920399, 9568246.
- FAD + 5Z-Tetradecenoyl Coenzyme A => FADH2 + Trans,Cis-Myristo-2,5-Dienoyl Coenzyme A in the mitochondrion. Medium-Chain Acyl Coenzyme A Dehydrogenase (EC 1.3.8.7, 1.3.8.8, 1.3.8.9, 1.3.99.-), encoded by G_37__46__1 or G_33__46__1 or G_34__46__1 or G_28976__46__1. PMID 1047780, 8973539, 11135616.
- H2O + Trans,Cis-Myristo-2,5-Dienoyl Coenzyme A => Cis-(3S)-Hydroxytetradec-5-Enoyl Coenzyme A in the mitochondrion. Enoyl Coenzyme A Hydratase (EC 4.2.1.17), encoded by G_3030__46__1 or G_1892__46__1. PMID 9568246, 7923814, 9920399, 10407780.
- NAD+ + Cis-(3S)-Hydroxytetradec-5-Enoyl Coenzyme A => H+ + NADH + 3-Oxomyrist-5-Enoyl Coenzyme A in the mitochondrion. 3-Hydroxyacyl Coenzyme A Dehydrogenase (EC 1.1.1.35, 1.1.1.211), encoded by G_3028__46__1 or G_3030__46__1 or G_3033__46__1. PMID 8319713, 11427448, 9920399, 7923814.
- CoA + 3-Oxomyrist-5-Enoyl Coenzyme A => Acetyl Coenzyme A + Cis-Dodec-3-Enoyl Coenzyme A in the mitochondrion. Acetyl Coenzyme A C-Acyltransferase (EC 2.3.1.16, 1.1.1.211), encoded by G_3030__46__1 or G_3032__46__1 or G_10449__46__1. PMID 9920399, 9568246, 7923814.
- H2O + NAD+ + CoA + FAD + Stearoyl Coenzyme A (N-C18:0 Coenzyme A) => H+ + NADH + Acetyl Coenzyme A + FADH2 + Palmitoyl Coenzyme A (N-C16:0 Coenzyme A) in the mitochondrion. Beta Oxidation of Long Chain Fatty Acid (EC 1.3.99.3), encoded by G_34__46__1 or G_34__46__1 or G_35__46__1 or G_35__46__1. PMID 2565344, 3035565. TV Other enzymes: 1.3.3.6, 4.2.1.74, 4.2.1.17, 1.1.1.35, 1.1.1.211
- H2O + FAD + Stearoyl Coenzyme A (N-C18:0 Coenzyme A) => FADH2 + (S)-3-Hydroxyoctadecanoyl Coenzyme A in the mitochondrion. Fatty Acid Beta Oxidation (C18->C18Oh), Mitochondrial, encoded by G_37__46__1 and G_3030__46__1. PMID 11751554.
- (S)-3-Hydroxyoctadecanoyl Coenzyme A [mitochondrion] <=> (S)-3-Hydroxyoctadecanoyl Coenzyme A [cytosol]. Transport of (S)-3-Hydroxyoctadecanoyl Coenzyme A from Mitochondria into the Cytosol, encoded by G_1622__46__1. PMID 20511713, 11859412, 16908521, 8001684. acyl coA binding protein is localized in cytosol, nucelus, golgi, E.R mitochondrial inter memebrane space. In mitochondria its released when the integrity of the organelle is compromised. It has wide role in lipid metabolism, also acts as a coA transporter between different cellular compartments. can transport accumulated acyl coAs from cutosol into mitochondria for beta oxidation or into cytosol for either transport into other compartemnts or for elliciting signalling cascades.
- FAD + Stearoyl Coenzyme A (N-C18:0 Coenzyme A) => FADH2 + (2E)-Octadecenoyl Coenzyme A in the mitochondrion. Medium-Chain Acyl Coenzyme A Dehydrogenase (EC 1.3.8.7, 1.3.8.8, 1.3.8.9, 1.3.99.-), encoded by G_37__46__1 or G_33__46__1 or G_34__46__1 or G_28976__46__1.
- FAD + Arachidoyl Coenzyme A => FADH2 + (2E)-Eicosenoyl Coenzyme A in the mitochondrion. Medium-Chain Acyl Coenzyme A Dehydrogenase (EC 1.3.8.7, 1.3.8.8, 1.3.8.9, 1.3.99.-), encoded by G_37__46__1 or G_33__46__1 or G_34__46__1 or G_28976__46__1.
- H2O + (2E)-Eicosenoyl Coenzyme A => 3-Hydroxyeicosanoyl Coenzyme A in the mitochondrion. Enoyl Coenzyme A Hydratase (EC 4.2.1.17), encoded by G_3030__46__1 or G_1892__46__1.
- NAD+ + 3-Hydroxyeicosanoyl Coenzyme A => H+ + NADH + 3-Oxoeicosanoyl Coenzyme A in the mitochondrion. 3-Hydroxyacyl Coenzyme A Dehydrogenase (EC 1.1.1.35, 1.1.1.211), encoded by G_3028__46__1 or G_3030__46__1 or G_3033__46__1.
- CoA + 3-Oxoeicosanoyl Coenzyme A => Acetyl Coenzyme A + Stearoyl Coenzyme A (N-C18:0 Coenzyme A) in the mitochondrion. Acetyl Coenzyme A C-Acyltransferase (EC 2.3.1.16, 1.1.1.211), encoded by G_3030__46__1 or G_3032__46__1 or G_10449__46__1.
- 10 H2O + 10 NAD+ + 10 CoA + 6 FAD + Adrenoyl Coenzyme A => 10 H+ + 10 NADH + 11 Acetyl Coenzyme A + 6 FADH2 in the mitochondrion. Enoyl Coenzyme A Hydratase (EC 4.2.1.17, 1.1.1.35, 1.1.1.211, 1.3.8.7, 1.3.8.8, 1.3.8.9, 2.3.1.16), encoded by G_30__46__1 or G_3028__46__1 or G_37__46__1 or G_3030__46__1 or G_33__46__1 or G_34__46__1 or G_1892__46__1 or G_3032__46__1 or G_3033__46__1 or G_10449__46__1 or G_28976__46__1.
- 2,6 Dimethylheptanoyl Carnitine [cytosol] <=> 2,6 Dimethylheptanoyl Carnitine [mitochondrion]. Transport of 2, 6 Dimethylheptanoyl Carnitine, Mitochondrial, no gene assigned. dmhptcoa is 'special' because its biochemical fat isn't known NJ
- ATP + CoA + Octadecanoate (N-C18:0) => AMP + Diphosphate + Stearoyl Coenzyme A (N-C18:0 Coenzyme A) in the cytosol. C180 Fatty Acid Activation (EC 6.2.1.3), encoded by G_2181__46__1 or G_51703__46__1 or G_2181__46__1 or G_2180__46__1. TV catalyzed by acyl-CoA synthetases
- ATP + CoA + Octadecenoate (N-C18:1) => AMP + Diphosphate + Octadecenoyl Coenzyme A (N-C18:1 Coenzyme A) in the cytosol. C181 Fatty Acid Activation (EC 6.2.1.3), encoded by G_2180__46__1 or G_2181__46__1 or G_2181__46__1 or G_2182__46__1 or G_81616__46__1. TV catalyzed by acyl-CoA synthetases
- ATP + CoA + Arachidic Acid => AMP + Diphosphate + Arachidoyl Coenzyme A in the cytosol. Fatty-Acid- Coenzyme A Ligase (EC 6.2.1.3), encoded by G_2180__46__1. PMID 15292367.
- ATP + CoA + Phytanate => AMP + Diphosphate + Phytanoyl Coenzyme A in the cytosol. Fatty-Acid- Coenzyme A Ligase (EC 6.2.1.3), encoded by G_11001__46__1.
- ATP + CoA + Lignocerate => AMP + Diphosphate + Tetracosanoyl Coenzyme A in the cytosol. Fatty-Acid- Coenzyme A Ligase (EC 6.2.1.3), encoded by G_2180__46__1. PMID 15292367.
- ATP + CoA + Nervonic Acid => AMP + Diphosphate + Cis-15-Tetracosenoyl Coenzyme A in the cytosol. Fatty-Acid- Coenzyme A Ligase (EC 6.2.1.3), encoded by G_2180__46__1. PMID 15292367.
- CoA + ATP + Butyrate => AMP + Diphosphate + Butanoyl Coenzyme A in the mitochondrion. Fatty-Acid- Coenzyme A Ligase (Butanoate), Mitochondrial (EC 6.2.1.2), encoded by G_116285__46__1. PMID 11470804, 3297476. JLR changed EC from 6.2.1.3 (long chain fatty-acyl CoA ligase) to 6.2.1.2 (butyrate-CoA ligase) - NCD
- ATP + CoA + Octanoate (N-C8:0) => AMP + Diphosphate + Octanoyl Coenzyme A (N-C8:0 Coenzyme A) in the cytosol. Fatty-Acid- Coenzyme A Ligase (Octanoate) (EC 6.2.1.2), encoded by G_2181__46__1 or G_2181__46__1. JLR Also 6.2.1.3
- L-Carnitine + Octanoyl Coenzyme A (N-C8:0 Coenzyme A) <=> CoA + Octanoyl Carnitine in the cytosol. Production of Octanoylcarnitine, encoded by G_1374__46__1 or G_1375__46__1 or G_126129__46__1. PMID 21083904, 20413428.
- Octanoyl Carnitine [cytosol] => Octanoyl Carnitine [extracellular space]. Transport of Octanoyl Carnitine into the Extra Cellular Space, no gene assigned. elevated in MCAD; Jones LL, McDonald DA, Borum PR. (2010). Progress in Lipid Research 49: 61-75
- NAD+ + CoA + Oxygen + H2O + (9Z,12Z,15Z,18Z)-Tetracosatetraenoyl Coenzyme A => H+ + NADH + Acetyl Coenzyme A + Hydrogen Peroxide + Adrenoyl Coenzyme A in the peroxisome. Beta Oxidation of Long Chain Fatty Acid (EC 4.2.1.74), encoded by (G_51__46__1 and G_3295__46__1 and G_30__46__1) or (G_51__46__1 and G_30__46__1 and G_1962__46__1) or (G_30__46__1 and G_51__46__1 and G_1962__46__1) or (G_3295__46__1 and G_30__46__1 and G_51__46__1). _1 round beta ox - - in peroxisome, no fad, 1ste set of beta-ox is by acyl-coa oxidase (passes electrons directly to o2 -> h2o2) peroxisomal (very long chain FA) c24:4,n-6 -> c22:4, n-6 - final '6' in abbreviation indicates omega6 FA 4 step FAO lumped for 2 rounds also includes EC 1.1.1.35, 1.1.1.211, 1.3.3.6, 4.2.1.17, 4.2.1.74 NJ
- Acetyl Coenzyme A + L-Carnitine <=> CoA + O-Acetylcarnitine in the peroxisome. Carnitine O-Acetyltransferase, Reverse Direction, Peroxisomal (EC 2.3.1.7), encoded by G_1384__46__1. PMID 7829107.
- CoA + 3-Oxolinoleoyl Coenzyme A <=> Acetyl Coenzyme A + Cis,Cis-Palmito-7,10-Dienoyl Coenzyme A in the peroxisome. Acetyl Coenzyme A C-Acyltransferase (EC 2.3.1.16), encoded by G_30__46__1. PMID 10407780, 7923814, 9568246, 9920399.
- FAD + Cis,Cis-Palmito-7,10-Dienoyl Coenzyme A <=> FADH2 + Trans,Cis,Cis-2,7,10-Hexadecatrienoyl Coenzyme A in the peroxisome. RE1517X (EC 1.3.99.13), encoded by G_51__46__1 or G_8310__46__1. PMID 10407780, 11356167, 8973539.
- H2O + Trans,Cis,Cis-2,7,10-Hexadecatrienoyl Coenzyme A <=> (3S)-3-Hydroxy-Cis,Cis-Palmito-7,10-Dienoyl Coenzyme A in the peroxisome. Enoyl Coenzyme A Hydratase (EC 4.2.1.17), encoded by G_1962__46__1. PMID 10407780, 7775433, 7923814, 9568246, 9920399.
- NAD+ + (3S)-3-Hydroxy-Cis,Cis-Palmito-7,10-Dienoyl Coenzyme A <=> H+ + NADH + 3-Oxo-Cis,Cis-7,10-Hexadecadienoyl Coenzyme A in the peroxisome. 3-Hydroxyacyl Coenzyme A Dehydrogenase (EC 1.1.1.35), encoded by G_3295__46__1 or G_1962__46__1. PMID 10407780, 7775433.
- CoA + 3-Oxo-Cis,Cis-7,10-Hexadecadienoyl Coenzyme A <=> Acetyl Coenzyme A + Cis,Cis-Myristo-5,8-Dienoyl Coenzyme A in the peroxisome. Acetyl Coenzyme A C-Acyltransferase (EC 2.3.1.16), encoded by G_30__46__1. PMID 10407780, 7775433, 7923814, 9568246, 9920399.
- FAD + Cis,Cis-Myristo-5,8-Dienoyl Coenzyme A => FADH2 + Trans-2-Cis,Cis-5,8-Tetradecatrienoyl Coenzyme A in the peroxisome. RE1518X (EC 1.3.99.13), encoded by G_51__46__1 or G_8310__46__1. PMID 10407780, 11356167, 8973539.
- H2O + Trans-2-Cis,Cis-5,8-Tetradecatrienoyl Coenzyme A <=> 3(S)-Hydroxy-5Z,8Z-Tetradecadienoyl Coenzyme A in the peroxisome. Enoyl Coenzyme A Hydratase (EC 4.2.1.17), encoded by G_1962__46__1. PMID 10407780, 7923814, 9568246, 9920399.
- NAD+ + 3(S)-Hydroxy-5Z,8Z-Tetradecadienoyl Coenzyme A <=> H+ + NADH + 3-Oxo-Cis,Cis-5,8-Tetradecadienoyl Coenzyme A in the peroxisome. 3-Hydroxyacyl Coenzyme A Dehydrogenase (EC 1.1.1.35), encoded by G_3295__46__1 or G_1962__46__1. PMID 11451959.
- CoA + 3-Oxo-Cis,Cis-5,8-Tetradecadienoyl Coenzyme A <=> Acetyl Coenzyme A + Cis,Cis-3,6-Dodecadienoyl Coenzyme A in the peroxisome. Acetyl Coenzyme A C-Acyltransferase (EC 2.3.1.16), encoded by G_30__46__1. PMID 10407780, 7923814, 9568246, 9920399.
- Cis,Cis-3,6-Dodecadienoyl Coenzyme A <=> Trans,Cis-Lauro-2,6-Dienoyl Coenzyme A in the peroxisome. Dodecenoyl Coenzyme A Isomerase (EC 5.3.3.8), encoded by G_10455__46__1 or G_1962__46__1. PMID 10407780.
- H2O + Trans,Cis-Lauro-2,6-Dienoyl Coenzyme A <=> (3S)-3-Hydroxydodec-Cis-6-Enoyl Coenzyme A in the peroxisome. Enoyl Coenzyme A Hydratase (EC 4.2.1.17), encoded by G_1962__46__1. PMID 10407780, 7923814, 9568246, 9920399.
- NAD+ + (3S)-3-Hydroxydodec-Cis-6-Enoyl Coenzyme A <=> H+ + NADH + 3-Oxolaur-6-Cis-Enoyl Coenzyme A in the peroxisome. RE1527X, encoded by G_3295__46__1 or G_1962__46__1.
- CoA + 3-Oxolaur-6-Cis-Enoyl Coenzyme A <=> Acetyl Coenzyme A + 4-Decenoyl Coenzyme A in the peroxisome. Acetyl Coenzyme A C-Acyltransferase (EC 2.3.1.16), encoded by G_30__46__1. PMID 10407780, 7923814, 9568246, 9920399.
- CoA + 3-Oxo-Dihomo-Gama-Linolenoyl Coenzyme A <=> Acetyl Coenzyme A + Gamma-Linolenoyl Coenzyme A in the peroxisome. Acetyl Coenzyme A C-Acyltransferase (EC 2.3.1.16), encoded by G_30__46__1. PMID 10407780, 7775433.
- CoA + 3-Oxo-6Z,9Z,12Z-Octadecatrienoyl Coenzyme A <=> Acetyl Coenzyme A + 4Z,7Z,10Z-Hexadecatrienoyl Coenzyme A in the peroxisome. Acetyl Coenzyme A C-Acyltransferase (EC 2.3.1.16), encoded by G_30__46__1. PMID 10407780, 7775433.
- Oxygen + 4Z,7Z,10Z-Hexadecatrienoyl Coenzyme A => Hydrogen Peroxide + 2E,4Z,7Z,10Z-Hexadecatetraenoyl Coenzyme A in the peroxisome. Acyl Coenzyme A Oxidase (EC 1.3.3.6), encoded by G_8310__46__1 or G_8309__46__1 or G_51__46__1. PMID 10407780, 7775433.
- H+ + NADPH + 2E,4Z,7Z,10Z-Hexadecatetraenoyl Coenzyme A <=> NADP+ + 3Z,7Z,10Z-Hexadecatrienoyl Coenzyme A in the peroxisome. 2,4-Dienoyl Coenzyme A Reductase (NADPH) (EC 1.3.1.34), encoded by G_26063__46__1. PMID 10407780, 7775433.
- 3Z,7Z,10Z-Hexadecatrienoyl Coenzyme A <=> Trans,Cis,Cis-2,7,10-Hexadecatrienoyl Coenzyme A in the peroxisome. Dodecenoyl Coenzyme A Isomerase (EC 5.3.3.8), encoded by G_10455__46__1 or G_1962__46__1. PMID 10407780, 7775433.
- 2 H+ + CoA + 3-Oxo-All-Cis-6,9,12,15,18-Tetracosapentaenoyl Coenzyme A <=> Acetyl Coenzyme A + Adrenoyl Coenzyme A in the peroxisome. Acetyl Coenzyme A C-Acyltransferase (EC 2.3.1.16), encoded by G_30__46__1. PMID 11734209.
- Acetyl Coenzyme A + H2O => H+ + CoA + Acetate in the peroxisome. Choloyl Coenzyme A Hydrolase (EC 3.1.2.27), encoded by G_10005__46__1. PMID 10092594, 16756494.
- NAD+ + CoA + Oxygen + H2O + Adrenoyl Coenzyme A => H+ + NADH + Acetyl Coenzyme A + Hydrogen Peroxide + Arachidonoyl Coenzyme A in the peroxisome. Beta Oxidation of Long Chain Fatty Acid (EC 4.2.1.74), encoded by (G_3295__46__1 and G_30__46__1 and G_51__46__1) or (G_51__46__1 and G_30__46__1 and G_1962__46__1) or (G_30__46__1 and G_51__46__1 and G_1962__46__1) or (G_51__46__1 and G_3295__46__1 and G_30__46__1). _1 round beta ox - in peroxisome, no fad, 1ste set of beta-ox is by acyl-coa oxidase (passes electrons directly to o2 -> h2o2) peroxisomal (very long chain FA) c22:4,n-6 -> c20:4, n-6 - final '6' in abbreviation indicates omega6 FA 4 step FAO lumped for 2 rounds also includes EC 1.1.1.35, 1.1.1.211, 1.3.3.6, 4.2.1.17, 4.2.1.74 NJ
- Arachidonoyl Coenzyme A + L-Carnitine => CoA + C20:4 Carnitine in the peroxisome. Palmitoyl Coenzyme A:L-Carnitine O-Palmitoyltransferase (EC 2.3.1.21), encoded by G_1374__46__1 and G_1376__46__1. PMID 1735445, 1988962, 2355017, 6361812, 7892212.
- Oxygen + Arachidonoyl Coenzyme A => Hydrogen Peroxide + 2-Trans-Cis,Cis,Cis,Cis-4,8,11,14-Eicosapentaenoyl Coenzyme A in the peroxisome. Acyl Coenzyme A Oxidase (EC 1.3.3.6), encoded by G_8310__46__1 or G_8309__46__1 or G_51__46__1. PMID 10407780, 7775433.
- H+ + NADPH + 2-Trans-Cis,Cis,Cis,Cis-4,8,11,14-Eicosapentaenoyl Coenzyme A <=> NADP+ + Trans-3-Cis-8,11,14-Eicosatetraenoyl Coenzyme A in the peroxisome. 2,4-Dienoyl Coenzyme A Reductase (NADPH) (EC 1.3.1.34), encoded by G_26063__46__1. PMID 10407780, 7775433.
- Trans-2-Cis,Cis,Cis-8,11,14-Eicosatetraenoyl Coenzyme A <=> Trans-3-Cis-8,11,14-Eicosatetraenoyl Coenzyme A in the peroxisome. Dodecenoyl Coenzyme A Isomerase (EC 5.3.3.8), encoded by G_10455__46__1 or G_1962__46__1. PMID 10407780, 7775433.
- 5 NAD+ + 5 CoA + 2 Oxygen + 5 H2O + Gamma-Linolenoyl Coenzyme A => 5 H+ + 5 NADH + 5 Acetyl Coenzyme A + Octanoyl Coenzyme A (N-C8:0 Coenzyme A) + 2 Hydrogen Peroxide in the peroxisome. Beta Oxidation of Long Chain Fatty Acid (EC 4.2.1.74), encoded by (G_3295__46__1 and G_30__46__1 and G_51__46__1) or (G_30__46__1 and G_51__46__1 and G_1962__46__1) or (G_51__46__1 and G_3295__46__1 and G_30__46__1) or (G_51__46__1 and G_30__46__1 and G_1962__46__1). _5 rounds of beta ox, 3 degrees loss of saturation -> only 2 fad oxidized to fadh2 - in peroxisome, no fad, 1ste set of beta-ox is by acyl-coa oxidase (passes electrons directly to o2 -> h2o2) peroxisomal (very long chain FA) c18:3,n-6 -> c8:0, 4 step FAO lumped for 2 rounds also includes EC 1.1.1.35, 1.1.1.211, 1.3.3.6, 4.2.1.17, 4.2.1.74 NJ
- Octanoyl Coenzyme A (N-C8:0 Coenzyme A) + L-Carnitine => CoA + Octanoyl Carnitine in the peroxisome. Octanoyl Coenzyme A:L-Carnitine O-Octanoyltransferase (EC 2.3.1.137), encoded by G_54677__46__1. PMID 1735445, 1988962, 2355017, 6361812, 7892212.
- NAD+ + CoA + Octanoyl Coenzyme A (N-C8:0 Coenzyme A) + Oxygen + H2O => H+ + NADH + Acetyl Coenzyme A + Hydrogen Peroxide + Hexanoyl Coenzyme A (N-C6:0Coenzyme A) in the peroxisome. Fatty Acid Beta Oxidation (C8->C6), Peroxisomal, encoded by G_51__46__1 and G_1962__46__1 and G_3295__46__1 and G_30__46__1. PMID 11411544.
- NAD+ + CoA + Oxygen + H2O + Hexanoyl Coenzyme A (N-C6:0Coenzyme A) => H+ + NADH + Acetyl Coenzyme A + Hydrogen Peroxide + Butanoyl Coenzyme A in the peroxisome. Fatty Acid Beta Oxidation (C6->C4), Peroxisomal, encoded by G_51__46__1 and G_1962__46__1 and G_3295__46__1 and G_30__46__1. PMID 11356164.
- Oxygen + Butanoyl Coenzyme A => Hydrogen Peroxide + Crotonoyl Coenzyme A in the peroxisome. Acyl Coenzyme A Oxidase (EC 1.3.3.6), encoded by G_8310__46__1 or G_51__46__1. PMID 13295225, 3597357.
- H2O + Hexanoyl Coenzyme A (N-C6:0Coenzyme A) <=> H+ + CoA + Hexanoate (N-C6:0) in the peroxisome. Acylcoa Hydrolase, Peroxisome, no gene assigned.
- Oxygen + Hexanoyl Coenzyme A (N-C6:0Coenzyme A) => Hydrogen Peroxide + Trans-Hex-2-Enoyl Coenzyme A in the peroxisome. Acyl Coenzyme A Oxidase (EC 1.3.3.6), encoded by G_8310__46__1 or G_51__46__1. PMID 13295225, 3597357.
- NAD+ + CoA + H2O + Trans-Hex-2-Enoyl Coenzyme A => H+ + NADH + Acetyl Coenzyme A + Butanoyl Coenzyme A in the peroxisome. Fatty Acid Beta Oxidation (C6:1->C4:0), Peroxisomal, encoded by G_1962__46__1 and G_3295__46__1 and G_30__46__1. PMID 20064629. peroxisomal beta oxidation reaction.the butyryl coA is then transported to mitochondria, where it is further oxidized.
- H2O + Trans-Hex-2-Enoyl Coenzyme A => 3S-Hydroxy-Hexanoyl Coenzyme A in the peroxisome. Enoyl Coenzyme A Hydratase (EC 4.2.1.17), encoded by G_1962__46__1. PMID 8012501, 8188243.
- NAD+ + 3S-Hydroxy-Hexanoyl Coenzyme A => H+ + NADH + 3-Oxo-Hexanoyl Coenzyme A in the peroxisome. 3-Hydroxyacyl Coenzyme A Dehydrogenase (EC 1.1.1.35, 1.1.1.211), encoded by G_1962__46__1 or G_3295__46__1. PMID 10231530, 10329704, 1550553, 1651711, 7150615, 8188243, 8687463, 9553139.
- CoA + 3-Oxo-Hexanoyl Coenzyme A => Acetyl Coenzyme A + Butanoyl Coenzyme A in the peroxisome. Acetyl Coenzyme A C-Acyltransferase (EC 2.3.1.16), encoded by G_30__46__1 or G_4645__46__1. PMID 10806397, 1121274, 1679347, 1735445, 1979337, 2048733, 3194209, 6378901, 8241273, 1550553.
- Octanoyl Coenzyme A (N-C8:0 Coenzyme A) + Oxygen => Hydrogen Peroxide + (2E)-Octenoyl Coenzyme A in the peroxisome. Acyl Coenzyme A Oxidase (EC 1.3.3.6), encoded by G_8310__46__1 or G_51__46__1. PMID 13295225, 3597357.
- H2O + (2E)-Octenoyl Coenzyme A => 3S-Hydroxy-Octanoyl Coenzyme A in the peroxisome. Enoyl Coenzyme A Hydratase (EC 4.2.1.17), encoded by G_1962__46__1. PMID 8012501, 8188243, 13295248.
- NAD+ + 3S-Hydroxy-Octanoyl Coenzyme A => H+ + NADH + 3-Oxo-Octanoyl Coenzyme A in the peroxisome. 3-Hydroxyacyl Coenzyme A Dehydrogenase (EC 1.1.1.35, 1.1.1.211), encoded by G_1962__46__1 or G_3295__46__1. PMID 10231530, 10329704, 1550553, 1651711, 7150615, 8188243, 8687463, 9553139.
- CoA + 3-Oxo-Octanoyl Coenzyme A => Acetyl Coenzyme A + Hexanoyl Coenzyme A (N-C6:0Coenzyme A) in the peroxisome. Acetyl Coenzyme A C-Acyltransferase (EC 2.3.1.16), encoded by G_30__46__1 or G_4645__46__1. PMID 1121274, 1679347, 3194209, 6378901, 8241273, 1550553.
- Oxygen + Gamma-Linolenoyl Coenzyme A => Hydrogen Peroxide + 2E,6Z,9Z,12Z-Octadecatetraenoyl Coenzyme A in the peroxisome. Acyl Coenzyme A Oxidase (EC 1.3.3.6), encoded by G_8310__46__1 or G_8309__46__1 or G_51__46__1. PMID 10407780, 7775433.
- H2O + 2E,6Z,9Z,12Z-Octadecatetraenoyl Coenzyme A <=> 3(S)-Hydroxy-6Z,9Z,12Z-Octadecatrienoyl Coenzyme A in the peroxisome. Enoyl Coenzyme A Hydratase (EC 4.2.1.17), encoded by G_1962__46__1. PMID 10407780, 7775433.
- NAD+ + 3(S)-Hydroxy-6Z,9Z,12Z-Octadecatrienoyl Coenzyme A <=> H+ + NADH + 3-Oxo-6Z,9Z,12Z-Octadecatrienoyl Coenzyme A in the peroxisome. 3-Hydroxyacyl Coenzyme A Dehydrogenase (EC 1.1.1.35), encoded by G_3295__46__1 or G_1962__46__1. PMID 10407780, 7775433.
- FAD + 4-Decenoyl Coenzyme A <=> FADH2 + 2,4-Decadienoyl Coenzyme A in the peroxisome. RE1519X (EC 1.3.99.13), encoded by G_51__46__1 or G_8310__46__1. PMID 10407780, 11356167, 8973539.
- H+ + NADPH + 2,4-Decadienoyl Coenzyme A => NADP+ + 3-Decenoyl Coenzyme A in the peroxisome. Fatty Acid Beta Oxidation (C10:2->C10:1), Peroxisomal, encoded by G_26063__46__1. PMID 11514237. 2,4-dienoyl coA reductase
- 3-Decenoyl Coenzyme A => Trans-Dec-2-Enoyl Coenzyme A in the peroxisome. Isomerization (C10:1), Peroxisomal, encoded by G_1962__46__1 or G_10455__46__1. PMID 2303409, 10419495. delta3-cis->delta 2-trans isomerase; PNAS August 1, 1992 vol. 89 no. 15 6673-6677, FEBS LETTERS vol.215 no.2 228-232
- H2O + Trans-Dec-2-Enoyl Coenzyme A => (S)-3-Hydroxydecanoyl Coenzyme A in the peroxisome. (S)-Hydroxydecanoyl Coenzyme A Hydro-Lyase (EC 4.2.1.17), encoded by G_3030__46__1 and G_1962__46__1 and G_1892__46__1. PMID 8012501, 8188243.
- NAD+ + (S)-3-Hydroxydecanoyl Coenzyme A => H+ + NADH + 3-Oxodecanoyl Coenzyme A in the peroxisome. (S)-Hydroxydecanoyl Coenzyme A:NAD+ Oxidoreductase (EC 1.1.1.35), encoded by G_3030__46__1 and G_1962__46__1 and G_3033__46__1. PMID 10231530, 10329704, 1550553, 1651711, 7150615, 8188243, 8687463, 9553139.
- CoA + 3-Oxodecanoyl Coenzyme A => Acetyl Coenzyme A + Octanoyl Coenzyme A (N-C8:0 Coenzyme A) in the peroxisome. Acetyl Coenzyme A C-Acetyltransferase (Octanoyl Coenzyme A), Peroxisomal (EC 2.3.1.16), encoded by G_30__46__1. PMID 1679347.
- NAD+ + CoA + H2O + Trans-Dec-2-Enoyl Coenzyme A => H+ + NADH + Acetyl Coenzyme A + Octanoyl Coenzyme A (N-C8:0 Coenzyme A) in the peroxisome. Fatty Acid Beta Oxidation (C10:1->C8:0), Peroxisomal, encoded by G_1962__46__1 and G_3295__46__1 and G_30__46__1. PMID 20558530. peroxisomal beta oxidation reaction.
- H+ + NADH + 2,4-Decadienoyl Coenzyme A => NAD+ + 3-Decenoyl Coenzyme A in the peroxisome. 2, 4-Dienoyl Coenzyme A Reductase (NADPH) (EC 1.3.1.34), encoded by G_1666__46__1 or G_26063__46__1. PMID 7775433, 11356164.
- Oxygen + 4-Decenoyl Coenzyme A => Hydrogen Peroxide + 2,4-Decadienoyl Coenzyme A in the peroxisome. Fatty Acid Beta Oxidation (C10:1->C10:2), Peroxisomal, encoded by G_51__46__1. PMID 18536048, 17458872. peroxisomal acyl coA oxidase reaction.
- 4-Decenoyl Coenzyme A => 2 H+ + 2,4-Decadienoyl Coenzyme A in the peroxisome. Acyl Coenzyme A Oxidase (EC 1.3.3.6), encoded by G_8310__46__1 or G_51__46__1. PMID 8973539, 10407780, 11356167.
- NAD+ + CoA + Oxygen + H2O + (9Z,12Z,15Z,18Z,21Z)-Tetracosapentaenoyl Coenzyme A => H+ + NADH + Acetyl Coenzyme A + Hydrogen Peroxide + Docosa-7,10,13,16,19-All-Cis-Pentaenoyl Coenzyme A in the peroxisome. Beta Oxidation of Long Chain Fatty Acid (EC 4.2.1.74), encoded by (G_3295__46__1 and G_30__46__1 and G_51__46__1) or (G_30__46__1 and G_51__46__1 and G_1962__46__1) or (G_51__46__1 and G_30__46__1 and G_1962__46__1) or (G_51__46__1 and G_3295__46__1 and G_30__46__1). - in peroxisome, no fad, 1ste set of beta-ox is by acyl-coa oxidase (passes electrons directly to o2 -> h2o2) confusing name, sorry - accounting for omega3 vs omega6 FA peroxisomal (very long chain FA) c24:5,n-3 -> c22:5, n-3 4 step FAO lumped also includes EC 1.1.1.35, 1.1.1.211, 1.3.3.6, 4.2.1.17, 4.2.1.74 NJ
- NAD+ + CoA + Oxygen + H2O + Tetracosa-6,9,12,15,18-All-Cis-Pentaenoyl Coenzyme A => H+ + NADH + Acetyl Coenzyme A + Hydrogen Peroxide + (4Z,7Z,10Z,13Z,16Z)-Docosapentaenoyl Coenzyme A in the peroxisome. Beta Oxidation of Long Chain Fatty Acid (EC 4.2.1.74), encoded by (G_3295__46__1 and G_30__46__1 and G_51__46__1) or (G_51__46__1 and G_3295__46__1 and G_30__46__1) or (G_30__46__1 and G_51__46__1 and G_1962__46__1) or (G_51__46__1 and G_30__46__1 and G_1962__46__1). peroxisomal (very long chain FA) - - in peroxisome, no fad, 1ste set of beta-ox is by acyl-coa oxidase (passes electrons directly to o2 -> h2o2) c24:5,n-6 -> c22:5, n-6 4 step FAO lumped also includes EC 1.1.1.35, 1.1.1.211, 1.3.3.6, 4.2.1.17, 4.2.1.74 NJ
- 2 NAD+ + 2 CoA + 2 H2O + (4Z,7Z,10Z,13Z,16Z)-Docosapentaenoyl Coenzyme A => 2 H+ + 2 NADH + 2 Acetyl Coenzyme A + Gamma-Linolenoyl Coenzyme A in the peroxisome. Beta Oxidation of Long Chain Fatty Acid (EC 4.2.1.74), encoded by (G_3295__46__1 and G_30__46__1 and G_51__46__1) or (G_51__46__1 and G_30__46__1 and G_1962__46__1) or (G_51__46__1 and G_3295__46__1 and G_30__46__1) or (G_30__46__1 and G_51__46__1 and G_1962__46__1). _2 rounds of beta-ox, plus a loss of 2 degrees of desatuartion, so no fad is oxidized - in peroxisome, no fad, 1ste set of beta-ox is by acyl-coa oxidase (passes electrons directly to o2 -> h2o2) peroxisomal (very long chain FA) c22:5,n-6 -> c18:3, n-6 - final '6' in abbreviation indicates omega6 FA 4 step FAO lumped for 2 rounds also includes EC 1.1.1.35, 1.1.1.211, 1.3.3.6, 4.2.1.17, 4.2.1.74 NJ
- NAD+ + CoA + Oxygen + H2O + (4Z,7Z,10Z,13Z,16Z)-Docosapentaenoyl Coenzyme A => H+ + NADH + Acetyl Coenzyme A + Hydrogen Peroxide + Eicosa-5,8,11,14,17-All-Cis-Pentaenoyl Coenzyme A in the peroxisome. Beta Oxidation of Long Chain Fatty Acid (EC 4.2.1.74), encoded by (G_51__46__1 and G_3295__46__1 and G_30__46__1) or (G_30__46__1 and G_51__46__1 and G_1962__46__1) or (G_51__46__1 and G_30__46__1 and G_1962__46__1) or (G_3295__46__1 and G_30__46__1 and G_51__46__1). _1 round beta ox - in peroxisome, no fad, 1ste set of beta-ox is by acyl-coa oxidase (passes electrons directly to o2 -> h2o2) peroxisomal (very long chain FA) c22:5,n-3 -> c20:5, n-3 - final '3' in abbreviation indicates omega3 FA 4 step FAO lumped for 2 rounds also includes EC 1.1.1.35, 1.1.1.211, 1.3.3.6, 4.2.1.17, 4.2.1.74 NJ
- NAD+ + CoA + H2O + Eicosa-5,8,11,14,17-All-Cis-Pentaenoyl Coenzyme A => H+ + NADH + Acetyl Coenzyme A + Stearidonoyl Coenzyme A in the peroxisome. Beta Oxidation of Long Chain Fatty Acid (EC 4.2.1.74), encoded by (G_30__46__1 and G_51__46__1 and G_1962__46__1) or (G_51__46__1 and G_3295__46__1 and G_30__46__1) or (G_51__46__1 and G_30__46__1 and G_1962__46__1) or (G_3295__46__1 and G_30__46__1 and G_51__46__1). _1 round beta ox, 1 degree loss of sat -> no fad oxidation - in peroxisome, no fad, 1ste set of beta-ox is by acyl-coa oxidase (passes electrons directly to o2 -> h2o2) peroxisomal (very long chain FA) c20:5,n-3 -> c18:4, n-3 - final '3' in abbreviation indicates omega3 FA 4 step FAO lumped for 2 rounds also includes EC 1.1.1.35, 1.1.1.211, 1.3.3.6, 4.2.1.17, 4.2.1.74 NJ